One subsystem of blankName (saracardoso/Metabolic_Models), a genome-scale metabolic model of Homo sapiens: 53 reactions and 68 genes.

1. MAR05407, EC 4.2.1.1
   CO2 + H2O → carbonate  (extracellular)
   Genes: CA12 or CA2 or CA9 or CA14 or CA6 or CA1 or NAE1 or CA3 or CA4 or CA7 or CA5B or CA5A or CA8 or CA13
   Evidence: PMID 10938543, 11493685, 12713833, 12747791, 14640555, 17259996, 17504134, 17826101, 7011879, 7672338 Closed in the default model.

2. MAR05409
   carbonate → H+ + HCO3-  (extracellular) Closed in the default model.

3. MAR03955, EC 4.2.1.1
   CO2 + H2O → H+ + HCO3-  (cytosol)
   Genes: CA12 or CA2 or CA9 or CA14 or CA6 or CA1 or NAE1 or CA3 or CA4 or CA7 or CA5B or CA5A or CA8 or CA13

4. MAR08749
   H+ + HCO3- → carbonate  (cytosol) Closed in the default model.

5. MAR03984, EC 1.11.1.6
   2 H2O2 → 2 H2O + O2  (peroxisome)
   Genes: CAT or ABTB2
   Evidence: PMID 12054464, 1657986

6. MAR04201, EC 1.11.1.6, 1.11.1.7
   H2O2 + methanol → formaldehyde + 2 H2O  (cytosol)
   Genes: PRDX6 or EPX or CAT or PXDN or PXDNL or LPO
   Evidence: PMID 12054464 Closed in the default model.

7. MAR04202, EC 1.1.1.244
   methanol + NAD+ → formaldehyde + H+ + NADH  (cytosol)
   Genes: ADHFE1 or ADH6 or PTGR3 or ADH1A or ADH7 or ADH1B or ADH5 or ADH4 or ADH1C Closed in the default model.

8. MAR05127
   NH4+ → H+ + NH3  (cytosol) Closed in the default model.

9. MAR05128
   NH4+ → H+ + NH3  (extracellular) Closed in the default model.

10. MAR05363, EC 3.6.1.25
   H2O + triphosphate → H+ + Pi + PPi  (cytosol)
   Evidence: PMID 11278456

11. MAR05406, EC 4.2.1.1
   CO2 + H2O → carbonate  (cytosol)
   Genes: CA12 or CA2 or CA9 or CA14 or CA6 or CA1 or NAE1 or CA3 or CA4 or CA7 or CA5B or CA5A or CA8 or CA13
   Evidence: PMID 10938543, 11493685, 12713833, 12747791, 14640555, 17259996, 17504134, 17826101, 7011879, 7672338 Closed in the default model.

12. MAR07794
   H2O + PPi → H+ + 2 Pi  (nucleus)
   Genes: LHPP or PPA2 or PRUNE1 or PPA1

13. MAR08617
   H2O + triphosphate → H+ + Pi + PPi  (mitochondria)

14. MAR08750
   H+ + HCO3- → carbonate  (mitochondria) Closed in the default model.

15. MAR08751, EC 4.2.1.1
   CO2 + H2O → carbonate  (mitochondria)
   Genes: CA5B or CA5A Closed in the default model.

16. MAR08752, EC 1.11.1.7, 1.11.1.8, 1.11.2.2
   H2O2 + methanol → formaldehyde + 2 H2O  (lysosome)
   Genes: MPO or TPO or PRDX6 or EPX or LPO Closed in the default model.

17. Thioredoxin (Ubiquinone 10) Reductase (NADPH), EC 1.8.1.9
   H+ + NADPH + ubiquinone → NADP+ + ubiquinol  (cytosol)
   Genes: TXNRD1
   Evidence: PMID 12435734, 8577704, 8999974

18. Thioredoxin (Ubiquinone 10) Reductase (NADH), EC 1.8.1.9
   H+ + NADH + ubiquinone → NAD+ + ubiquinol  (cytosol)
   Genes: TXNRD1
   Evidence: PMID 12435734, 8577704, 8999974

19. Steroyl Coenzyme A, Hydrogen-Donor:Oxygen Oxidoreductase Polyunsaturated Fatty Acid Biosynthesis, EC 1.14.19.1
   2 ferrocytochrome B5 + 2 H+ + O2 + palmitoyl-CoA → 2 ferricytochrome B5 + 2 H2O + palmitoleoyl-CoA  (cytosol)
   Genes: SCD or SCD5
   Evidence: PMID 15907797, 17530838, 18286258

20. Steroyl Coenzyme A, Hydrogen-Donor:Oxygen Oxidoreductase Polyunsaturated Fatty Acid Biosynthesis, EC 1.14.19.1
   2 ferrocytochrome B5 + 2 H+ + O2 + stearoyl-CoA → 2 ferricytochrome B5 + 2 H2O + oleoyl-CoA  (cytosol)
   Genes: SCD or SCD5
   Evidence: PMID 15907797, 17530838, 18286258

21. 2-Amino-4-Hydroxy-6- (Erythro-1, 2, 3-Trihydroxypropyl) Dihydropteridine Triphosphate Phosphohydrolase (Alkaline Optimum), EC 3.1.3.1
   3 H2O + 6-[(1S,2R)-1,2-dihydroxy-3-triphosphooxypropyl]-7,8-dihydropterin → dihydroneopterin + 2 H+ + 3 Pi  (extracellular)
   Genes: ALPL
   Evidence: PMID 1730777 Closed in the default model.

22. 3, 4-Dihydroxymandelaldehyde:NAD+ Oxidoreductase Tyrosine Metabolism, EC 1.2.1.5
   H2O + NAD+ + 3,4-dihydroxymandelaldehyde → 2 H+ + NADH + 3,4-dihydroxymandelate  (mitochondria)
   Genes: ALDH3B1 or ALDH3A1 or ALDH3B2 or ALDH1A3
   Evidence: PMID 10424772, 11958479, 3466164 Closed in the default model.

23. 3, 4-Dihydroxymandelaldehyde:NADP+ Oxidoreductase Tyrosine Metabolism, EC 1.2.1.5
   H2O + NADP+ + 3,4-dihydroxymandelaldehyde → 2 H+ + NADPH + 3,4-dihydroxymandelate  (mitochondria)
   Genes: ALDH3B1 or ALDH3A1 or ALDH3B2 or ALDH1A3
   Evidence: PMID 11790142, 12604221 Closed in the default model.

24. 3-Methoxy-4-Hydroxyphenylacetaldehyde:NAD+ Oxidoreductase Tyrosine Metabolism, EC 1.2.1.5
   H2O + NAD+ + 3-methoxy-4-hydroxyphenylacetaldehyde → 2 H+ + NADH + homovanillate  (mitochondria)
   Genes: ALDH3B1 or ALDH3A1 or ALDH3B2 or ALDH1A3
   Evidence: PMID 17379813, 18621017 Closed in the default model.

25. 3-Methoxy-4-Hydroxyphenylacetaldehyde:NADP+ Oxidoreductase Tyrosine Metabolism, EC 1.2.1.5
   H2O + NADP+ + 3-methoxy-4-hydroxyphenylacetaldehyde → 2 H+ + NADPH + homovanillate  (mitochondria)
   Genes: ALDH3B1 or ALDH3A1 or ALDH3B2 or ALDH1A3
   Evidence: PMID 1898068 Closed in the default model.

26. 3-Methoxy-4-Hydroxyphenylglycolaldehyde:NAD+ Oxidoreductase Tyrosine Metabolism, EC 1.2.1.5
   H2O + NAD+ + 3-methoxy-4-hydroxyphenylglycolaldehyde → 2 H+ + NADH + vanillylmandelate  (mitochondria)
   Genes: ALDH3B1 or ALDH3A1 or ALDH3B2 or ALDH1A3
   Evidence: PMID 17379813, 18621017 Closed in the default model.

27. 3-Methoxy-4-Hydroxyphenylglycolaldehyde:NADP+ Oxidoreductase Tyrosine Metabolism, EC 1.2.1.5
   H2O + NADP+ + 3-methoxy-4-hydroxyphenylglycolaldehyde → 2 H+ + NADPH + vanillylmandelate  (mitochondria)
   Genes: ALDH3B1 or ALDH3A1 or ALDH3B2 or ALDH1A3
   Evidence: PMID 17379813, 18621017 Closed in the default model.

28. Uroporphyrinogen I Carboxy-Lyase, EC 4.1.1.37
   4 H+ + uroporphyrinogen I ⇌ 4 CO2 + coproporphyrinogen I  (extracellular)
   Genes: UROD
   Evidence: PMID 17360334

29. Sterol O-Acyltransferase, EC 2.3.1.26
   cholesterol + (2E)-hexadecenoyl-CoA → cholesterol-ester-palmn + CoA  (endoplasmic reticulum)
   Genes: SOAT1 or SOAT2
   Evidence: PMID 2760547, 7822296, 9242919

30. Glycerol-3-Phosphate 1-O-Acyltransferase, EC 2.3.1.15
   sn-glycerol-3-phosphate + (2E)-hexadecenoyl-CoA → 1-acylglycerol-3P-palmn + CoA  (cytosol)
   Genes: GPAT3 or GPAT4
   Evidence: PMID 12573444, 17170135, 17389595

31. D-Galactosyl-N-Acetyl-D-Galactosaminyl- (N-Acetylneuraminyl)-D- Galactosyl-D-Glucosylceramide Galactohydrolase, EC 3.2.1.23
   H2O + GM1 → galactose + GM2  (extracellular)
   Genes: GLB1
   Evidence: PMID 12133002, 4475632, 5810070

32. Acyl-CoA Oxidase, EC 1.3.3.6
   butyryl-CoA + ubiquinone → crotonyl-CoA + ubiquinol  (mitochondria)
   Genes: ACOX3 or ACOX1
   Evidence: PMID 17603022, 1774065, 3597357, 6240978, 7876265 Closed in the default model.

33. Long-Chain-Acyl Coenzyme A Dehydrogenase, EC 2.3.1.86
   gamma-linolenoyl-CoA + 4 H+ + 2 malonyl-CoA + 2 NADPH + 2 O2 → 4 CO2 + 2 CoA + dihomo-gamma-linolenoyl-CoA + 2 H2O + 2 NADP+  (endoplasmic reticulum)

34. Dihydrolipoyl Dehydrogenase, EC 1.8.1.4
   H+ + H2O2 + thiocyanate ⇌ H2O + hypothiocyanite  (extracellular)
   Genes: LPO
   Evidence: PMID 11013238, 9665099

35. RE0936E
   H2O + beta-casomorphin ⇌ isoleucine + beta-casomorphin (1-6)  (extracellular)
   Genes: ACE2
   Evidence: PMID 10969042, 11815627

36. RE0937E, EC 3.1.6.2
   H2O + neocasomorphin ⇌ isoleucine + neocasomorphin (1-5)  (extracellular)
   Genes: ACE2
   Evidence: PMID 10969042, 11815627

37. RE0938E
   H2O + apelin-13 ⇌ phenylalanine + apelin-(1-12)  (extracellular)
   Genes: ACE2
   Evidence: PMID 10969042, 11384769, 11815627

38. Peroxidase, EC 1.11.1.7
   3 H2O2 + 2 Cyanosulfurous Acid Anion → 6 H+ + 2 H2O + 2 sulfite + 2 Cyanate  (extracellular)
   Genes: LPO
   Evidence: PMID 11013238

39. 2',3'-Cyclic-Nucleotide 3'-Phosphodiesterase, EC 3.1.4.37
   H2O + 2,3-cyclic-UMP → H+ + 3-UMP  (extracellular)
   Genes: CNP
   Evidence: PMID 12225906 Closed in the default model.

40. Chymase, EC 3.4.21.39
   2 H2O + kinetensin → leucine + phenylalanine + kinetensin 1-7  (extracellular)
   Genes: CMA1
   Evidence: PMID 1800960 Closed in the default model.

41. Carboxypeptidase A, EC 3.4.17.1
   H2O + kinetensin → leucine + kinetensin 1-8  (extracellular)
   Genes: CPA1 or CPA2 or CPA5 or CPA6
   Evidence: PMID 1800960 Closed in the default model.

42. Carboxypeptidase A, EC 3.4.17.1
   H2O + neuromedin N → leucine + neuromedin N(1-4)  (extracellular)
   Genes: CPA1 or CPA2 or CPA5 or CPA6
   Evidence: PMID 1309362 Closed in the default model.

43. Peptidyl-Dipeptidase A, EC 3.4.15.1
   H2O + N-acetyl-seryl-aspartyl-lysyl-proline → N-acetyl-seryl-aspartate + lysyl-proline  (extracellular)
   Genes: ACE2 or ACE
   Evidence: PMID 11244003 Closed in the default model.

44. Peroxidase, EC 1.11.1.7
   chloride + H+ + H2O2 → H2O + hypochlorite  (extracellular)
   Genes: LPO
   Evidence: PMID 10753880 Closed in the default model.

45. Peroxidase, EC 1.11.1.7
   H+ + nitrite + hypochlorite ⇌ H2O + nitryl-chloride  (extracellular)
   Genes: LPO
   Evidence: PMID 9450756

46. Beta-Glucuronidase, EC 3.2.1.31
   H2O + gamma-CEHC-glucuronide ⇌ H+ + glucuronate + gamma-carboxyethyl-hydroxychroman  (extracellular)
   Genes: KL
   Evidence: PMID 10191290

47. Beta-Glucuronidase, EC 3.2.1.31
   H2O + alpha-CEHC-glucuronide → H+ + glucuronate + 3-carboxy-alpha-chromanol  (extracellular)
   Genes: KL
   Evidence: PMID 10191290, 10690708, 11087858, 11818531 Closed in the default model.

48. P-Cresol Sulfate Formation from P-Cresol
   PAPS + P-Cresol → PAP + P-Cresol Sulfate  (cytosol)
   Genes: SULT1A1
   Evidence: PMID 19667173, 22306194 Closed in the default model.

49. Oxaloacetate Decarboxylase
   H+ + OAA → CO2 + pyruvate  (cytosol) Closed in the default model.

50. Transport of De-Fuc Form of Pa6, Lysosomal
   de-Fuc form of PA6 (wo peptide linkage) [cytosol] → de-Fuc form of PA6 (wo peptide linkage) [lysosome] Closed in the default model.

51. 2-Deoxyuridine 5-Diphosphate:Oxidized-Thioredoxin 2-Oxidoreductase, EC 1.17.4.1
   dADP + H2O + oxidized thioredoxin → ADP + thioredoxin  (mitochondria)
   Genes: (RRM2B and TXN2 and RRM1 and RRM2) or (RRM2B and TXN and RRM1 and RRM2)
   Evidence: PMID 5553404, 5671058 Closed in the default model.

52. NADPH:Oxidized-Thioredoxin Oxidoreductase, EC 1.8.1.9
   NADP+ + thioredoxin → H+ + NADPH + oxidized thioredoxin  (mitochondria)
   Genes: TXNRD2 or TXNRD1
   Evidence: PMID 5553404, 5671058

53. 2-Deoxyuridine 5-Diphosphate:Oxidized-Thioredoxin 2-Oxidoreductase, EC 1.17.4.1
   dGDP + H2O + oxidized thioredoxin → GDP + thioredoxin  (mitochondria)
   Genes: (RRM2B and TXN2 and RRM1 and RRM2) or (RRM2B and TXN and RRM1 and RRM2)
   Evidence: PMID 5553404, 5671058

Subsystem: Miscellaneous